target_model_Cluster05_otherks_nrps_t1pks (kaist-sbml/gem): Aminobenzoate degradation
Organism: an organism or community that the file does not name
3 reactions and 6 genes.

- H2O + 4-Nitrophenyl <=> 4-nitrophenolate + Phosphate + H+ in the cytoplasm. 4-Nitrophenyl phosphate phosphohydrolase, encoded by SAP1_RS30845 or SAP1_RS14215 or SAP1_RS27250.
- H2O + Benzamide <=> Ammonium + benzoate in the cytoplasm. Acylamide aminohydrolase, encoded by SAP1_RS37820 or SAP1_RS34500.
- Benzoyl + H2O <=> Phosphate + benzoate in the cytoplasm. Benzoyl phosphate phosphohydrolase, encoded by SAP1_RS37980.

Genes: SAP1_RS30845, SAP1_RS14215, SAP1_RS27250, SAP1_RS37820, SAP1_RS34500, SAP1_RS37980